Pathway: Protein export - Mycobacterium tuberculosis variant bovis BCG Korea 1168P
KEGG pathway mbk03060
Organism: Mycobacterium tuberculosis variant bovis BCG Korea 1168P (Prokaryotes > Bacteria > Actinomycetota > Mycobacterium)
Genes are placed on KEGG's reference pathway by orthology. The organism may not use every step.
Only part of this genome's gene assignments is listed here.
Class: Genetic Information Processing > Folding, sorting and degradation

The protein export is the active transport of proteins from the cytoplasm to the exterior of the cell, or to the periplasmic compartment in Gram-negative bacteria. The sec dependent pathway is the general protein export system that transports newly synthesized proteins into or across the cell membrane. The translocation channel is formed from a conserved trimeric membrane protein complex, called the Sec61/SecY complex. The twin-arginine translocation (Tat) pathway is another protein transport system that transports folded proteins in bacteria, archaea, and chloroplasts. Many Tat systems comprise three functionally different membrane proteins, TatA, TatB, and TatC, but TatA and TatE seem to have overlapping functions, with TatA having by far the more important role.

Genes:
K60_022650: hypothetical protein [K01551; EC 7.3.2.7, 7.3.-.-]
K60_019070: preprotein translocase subunit SecA [K03070; EC 7.4.2.8]
K60_033690: preprotein translocase subunit SecA [K03070; EC 7.4.2.8]
K60_030060: signal peptidase I LepB [K03100; EC 3.4.21.89]
K60_016380: lipoprotein signal peptidase [K03101; EC 3.4.23.36]
K60_030190: signal recognition particle protein [K03106; EC 3.6.5.4]
